Cyanoamino acid metabolism - Vibrio sp. D3
KEGG pathway vii00460
Organism: Vibrio sp. D3 (Prokaryotes > Bacteria > other Gammaproteobacteria > Vibrio)
The steps and any description are KEGG's general ones. This genome's genes are matched to them by orthology.
Only part of this genome's gene assignments is listed here.
Class: Metabolism > Metabolism of other amino acids

Reactions
- L-Asparagine => L-Aspartate. L-Asparagine + H2O <=> L-Aspartate + Ammonia (R00485, EC 3.5.1.1). Catalysed by L-asparaginase: ansB (ACHFJ9_03460), ansA (ACHFJ9_18175).
- 3-Cyano-L-alanine => gamma-Glutamyl-beta-cyanoalanine. 3-Cyano-L-alanine + L-Glutamate <=> gamma-Glutamyl-beta-cyanoalanine + H2O (R03970, EC 2.3.2.2). Catalysed by gamma-glutamyltranspeptidase / glutathione hydrolase: ggt (ACHFJ9_10000), ggt (ACHFJ9_22725).
- 3-Aminopropiononitrile => gamma-Glutamyl-beta-aminopropiononitrile. 3-Aminopropiononitrile + L-Glutamate <=> gamma-Glutamyl-beta-aminopropiononitrile + H2O (R03971, EC 2.3.2.2). Catalysed by gamma-glutamyltranspeptidase / glutathione hydrolase: ggt.
